A KEGG organism pathway
Organism: Pseudomonas aeruginosa SCV20265 (Prokaryotes > Bacteria > other Gammaproteobacteria > Pseudomonas) (part 2 of 3)
The steps and any description are KEGG's general ones. This genome's genes are matched to them by orthology.

## Reaction sequence 18 (genes listed for only part of it)
(2) 3-(Methylthio)propanoate <=> 3-(Methylthio)propanoyl-CoA. ATP + 3-(Methylthio)propanoate + CoA <=> AMP + Diphosphate + 3-(Methylthio)propanoyl-CoA (R10820, EC 6.2.1.44). Catalysed by 3-(methylthio)propionyl---CoA ligase: SCV20265_0764, SCV20265_3148, SCV20265_5039.
(3) 3-(Methylthio)propanoyl-CoA <=> 3-(Methylthio)acryloyl-CoA. 3-(Methylthio)propanoyl-CoA + Acceptor <=> 3-(Methylthio)acryloyl-CoA + Reduced acceptor (R11130, EC 1.3.99.41). Catalysed by 3-(methylsulfanyl)propanoyl-CoA dehydrogenase: SCV20265_0532, SCV20265_0533, SCV20265_0535, SCV20265_0763, SCV20265_4129, SCV20265_5906.
(4) 3-(Methylthio)acryloyl-CoA <=> Methanethiol + Acetaldehyde. Reaction R10936. No gene is listed for this step.

## Further reactions
* Acetyl-CoA <=> Malonyl-CoA. ATP + Acetyl-CoA + HCO3- <=> ADP + Orthophosphate + Malonyl-CoA (R00742, EC 6.4.1.2). Catalysed by acetyl-CoA carboxylase, biotin carboxylase subunit: SCV20265_0518, SCV20265_5507; acetyl-CoA carboxylase carboxyl transferase subunit alpha: SCV20265_1416; acetyl-CoA carboxylase carboxyl transferase subunit beta: SCV20265_1936; acetyl-CoA carboxylase biotin carboxyl carrier protein: SCV20265_0517, SCV20265_5506.
* 3-Hydroxypropionyl-CoA <=> Propenoyl-CoA. 3-Hydroxypropionyl-CoA <=> Propenoyl-CoA + H2O (R03045, EC 4.2.1.17). Catalysed by enoyl-CoA hydratase: SCV20265_1467, SCV20265_3783; 3-hydroxyacyl-CoA dehydrogenase / enoyl-CoA hydratase / 3-hydroxybutyryl-CoA epimerase: SCV20265_3673; 3-hydroxyacyl-CoA dehydrogenase / enoyl-CoA hydratase / 3-hydroxybutyryl-CoA epimerase / enoyl-CoA isomerase: SCV20265_2034.
* Propenoyl-CoA <=> Propanoyl-CoA. Propanoyl-CoA + NADP+ <=> Propenoyl-CoA + NADPH + H+ (R00919, EC 1.3.1.-). Catalysed by acrylyl-CoA reductase (NADPH): SCV20265_3570.
* (R)-3-Hydroxybutanoyl-CoA <=> Crotonoyl-CoA. (R)-3-Hydroxybutanoyl-CoA <=> Crotonoyl-CoA + H2O (R03027, EC 4.2.1.55). Catalysed by 3-hydroxybutyryl-CoA dehydratase: SCV20265_1751.
* Oxaloacetate + Acetyl-CoA <=> Citrate. Citrate + CoA <=> Acetyl-CoA + H2O + Oxaloacetate (R00351, EC 2.3.3.1, 2.3.3.5). Catalysed by citrate synthase: SCV20265_3832; 2-methylcitrate synthase: SCV20265_4728.
* Isocitrate <=> Oxalosuccinate. Isocitrate + NADP+ <=> Oxalosuccinate + NADPH + H+ (R01899, EC 1.1.1.42). Catalysed by isocitrate dehydrogenase: SCV20265_2629, SCV20265_2630.
* Oxalosuccinate <=> 2-Oxoglutarate. Oxalosuccinate <=> 2-Oxoglutarate + CO2 (R00268, EC 1.1.1.42). Catalysed by isocitrate dehydrogenase: SCV20265_2629, SCV20265_2630.
* 2-Oxoglutarate <=> L-Glutamate. L-Glutamate + NADP+ + H2O <=> 2-Oxoglutarate + Ammonia + NADPH + H+ (R00248, EC 1.4.1.13, 1.4.1.4). Catalysed by glutamate dehydrogenase (NADP+): SCV20265_5217; glutamate synthase (NADPH) large chain: SCV20265_5707; glutamate synthase (NADPH) small chain: SCV20265_5706.
* Delta1-Piperideine-2-carboxylate <=> L-Pipecolate. L-Pipecolate + NADP+ <=> Delta1-Piperideine-2-carboxylate + NADPH + H+ (R02203, EC 1.5.1.21). Catalysed by delta1-piperideine-2-carboxylate reductase: SCV20265_4162.
* L-Pipecolate <=> (S)-2,3,4,5-Tetrahydropyridine-2-carboxylate. (S)-2,3,4,5-Tetrahydropyridine-2-carboxylate <=> L-Pipecolate (R08414). Catalysed by L-pipecolate oxidase: SCV20265_4410.
* L-2-Aminoadipate 6-semialdehyde <=> L-2-Aminoadipate (R13037). Catalysed by L-aminoadipate-semialdehyde dehydrogenase: SCV20265_4411.
* 2-(1,2-Epoxy-1,2-dihydrophenyl)acetyl-CoA <=> 2-Oxepin-2(3H)-ylideneacetyl-CoA (R09837, EC 5.3.3.18). Catalysed by 2-(1,2-epoxy-1,2-dihydrophenyl)acetyl-CoA isomerase: SCV20265_5643.
* 3-Oxo-5,6-dehydrosuberyl-CoA <=> 5-Carboxy-2-pentenoyl-CoA. 3-Oxo-5,6-dehydrosuberyl-CoA + CoA <=> 5-Carboxy-2-pentenoyl-CoA + Acetyl-CoA (R09839, EC 2.3.1.223). Catalysed by 2-(1,2-epoxy-1,2-dihydrophenyl)acetyl-CoA isomerase: SCV20265_5643.
* 5-Carboxy-2-pentenoyl-CoA <=> (3S)-3-Hydroxyadipyl-CoA. 5-Carboxy-2-pentenoyl-CoA + H2O <=> (3S)-3-Hydroxyadipyl-CoA (R06942, EC 4.2.1.17). Catalysed by enoyl-CoA hydratase: SCV20265_1467, SCV20265_3783; 3-hydroxyacyl-CoA dehydrogenase / enoyl-CoA hydratase / 3-hydroxybutyryl-CoA epimerase: SCV20265_3673; 3-hydroxyacyl-CoA dehydrogenase / enoyl-CoA hydratase / 3-hydroxybutyryl-CoA epimerase / enoyl-CoA isomerase: SCV20265_2034.
* (3S)-3-Hydroxyadipyl-CoA <=> 3-Oxoadipyl-CoA. (3S)-3-Hydroxyadipyl-CoA + NAD+ <=> 3-Oxoadipyl-CoA + NADH + H+ (R06941, EC 1.1.1.157, 1.1.1.35). Catalysed by 3-hydroxybutyryl-CoA dehydrogenase: SCV20265_1468, SCV20265_3784; 3-hydroxyacyl-CoA dehydrogenase / enoyl-CoA hydratase / 3-hydroxybutyryl-CoA epimerase: SCV20265_3673; 3-hydroxyacyl-CoA dehydrogenase / enoyl-CoA hydratase / 3-hydroxybutyryl-CoA epimerase / enoyl-CoA isomerase: SCV20265_2034.
* 3-Oxoadipyl-CoA <=> Succinyl-CoA. Succinyl-CoA + Acetyl-CoA <=> CoA + 3-Oxoadipyl-CoA (R00829, EC 2.3.1.16, 2.3.1.174). Catalysed by acetyl-CoA acyltransferase: SCV20265_1590, SCV20265_2035, SCV20265_2165; 3-oxoadipyl-CoA thiolase: SCV20265_0232.
* Acetate <=> Acetyl-CoA. ATP + Acetate + CoA <=> AMP + Diphosphate + Acetyl-CoA (R00235, EC 6.2.1.1). Catalysed by acetyl-CoA synthetase: SCV20265_2703, SCV20265_4637, SCV20265_5387.
* 10-Formyltetrahydrofolate <=> 5,10-Methenyltetrahydrofolate. 5,10-Methenyltetrahydrofolate + H2O <=> 10-Formyltetrahydrofolate + H+ (R01655, EC 3.5.4.9). Catalysed by methylenetetrahydrofolate dehydrogenase (NADP+) / methenyltetrahydrofolate cyclohydrolase: SCV20265_3610.
* 5,10-Methenyltetrahydrofolate <=> 5,10-Methylenetetrahydrofolate. 5,10-Methylenetetrahydrofolate + NADP+ <=> 5,10-Methenyltetrahydrofolate + NADPH (R01220, EC 1.5.1.5). Catalysed by methylenetetrahydrofolate dehydrogenase (NADP+) / methenyltetrahydrofolate cyclohydrolase: SCV20265_3610.
* 5,10-Methylenetetrahydrofolate <=> 5-Methyltetrahydrofolate. 5-Methyltetrahydrofolate + NAD+ <=> 5,10-Methylenetetrahydrofolate + NADH + H+ (R07168, EC 1.5.1.54). Catalysed by methylenetetrahydrofolate reductase (NADH): SCV20265_0448.
* 5-Aminopentanal <=> 5-Aminopentanoate. 5-Aminopentanal + NAD+ + H2O <=> 5-Aminopentanoate + NADH + H+ (R12215, EC 1.2.1.19). Catalysed by aminobutyraldehyde dehydrogenase: SCV20265_3143.
* Nicotinate <=> 6-Hydroxynicotinate. Nicotinate + H2O + 2 Ferricytochrome <=> 6-Hydroxynicotinate + 2 Ferrocytochrome + 2 H+ (R09473, EC 1.17.2.1). Catalysed by nicotinate dehydrogenase subunit A: SCV20265_3810; nicotinate dehydrogenase subunit B: SCV20265_3811.
* p-Cumate <=> cis-2,3-Dihydroxy-2,3-dihydro-p-cumate. p-Cumate + Oxygen + NADH + H+ <=> cis-2,3-Dihydroxy-2,3-dihydro-p-cumate + NAD+ (R05247, EC 1.14.12.25). Catalysed by p-cumate 2,3-dioxygenase subunit alpha: SCV20265_3300; p-cumate 2,3-dioxygenase subunit beta: SCV20265_3298.
* 3-Oxopropanoate <=> Acetyl-CoA. 3-Oxopropanoate + CoA + NAD+ <=> Acetyl-CoA + CO2 + NADH + H+ (R00705, EC 1.2.1.18, 1.2.1.27). Catalysed by malonate-semialdehyde dehydrogenase (acetylating) / methylmalonate-semialdehyde dehydrogenase: SCV20265_0133, SCV20265_1491, SCV20265_4780.
* 3-Oxopropanoate <=> Acetyl-CoA. 3-Oxopropanoate + CoA + NADP+ <=> Acetyl-CoA + CO2 + NADPH + H+ (R00706, EC 1.2.1.18). Catalysed by malonate-semialdehyde dehydrogenase (acetylating) / methylmalonate-semialdehyde dehydrogenase: SCV20265_0133, SCV20265_1491, SCV20265_4780.
* Oxaloacetate <=> Phosphoenolpyruvate. ATP + Oxaloacetate <=> ADP + Phosphoenolpyruvate + CO2 (R00341, EC 4.1.1.49). Catalysed by phosphoenolpyruvate carboxykinase (ATP): SCV20265_5911.
* (S)-Malate <=> Pyruvate + CO2. (S)-Malate + NADP+ <=> Pyruvate + CO2 + NADPH + H+ (R00216, EC 1.1.1.40). Catalysed by malate dehydrogenase (oxaloacetate-decarboxylating)(NADP+): SCV20265_5718.
* Nitrate <=> Nitrite. Nitrate + Hydroquinone <=> Nitrite + Quinone + H2O (R09497, EC 1.7.5.1). Catalysed by nitrate reductase / nitrite oxidoreductase, alpha subunit: SCV20265_1122; nitrate reductase / nitrite oxidoreductase, beta subunit: SCV20265_1123; nitrate reductase gamma subunit: SCV20265_1125.
* Thiosulfate <=> Tetrathionate. 2 Thiosulfate + 2 Ferricytochrome c <=> Tetrathionate + 2 Ferrocytochrome c (R00029, EC 1.8.2.2). Catalysed by thiosulfate dehydrogenase: SCV20265_2829, SCV20265_5199.
* Acetaldehyde <=> Acetate. Acetaldehyde + NAD+ + H2O <=> Acetate + NADH + H+ (R00710, EC 1.2.1.3). Catalysed by aldehyde dehydrogenase (NAD+): SCV20265_5559; alcohol / (R,R)-butanediol / aldehyde dehydrogenase: SCV20265_3267.
* Acetate <=> Acetyl-CoA. ATP + Acetate + CoA <=> ADP + Acetyl-CoA + Orthophosphate (R00229, EC 6.2.1.13). Catalysed by acetate---CoA ligase (ADP-forming): SCV20265_4424.
* Acetaldehyde <=> Acetate. Acetaldehyde + NADP+ + H2O <=> Acetate + NADPH + H+ (R00711, EC 1.2.1.-). Catalysed by aldehyde dehydrogenase: SCV20265_0953, SCV20265_3408.
* Glycolate <=> Glyoxylate. Glycolate + NADP+ <=> Glyoxylate + NADPH + H+ (R00465, EC 1.1.1.79). Catalysed by glyoxylate/hydroxypyruvate/2-ketogluconate reductase: SCV20265_1099.
* Glycolate <=> Glyoxylate. Glycolate + Oxygen <=> Glyoxylate + Hydrogen peroxide (R00475, EC 1.1.3.15). Catalysed by glycolate dehydrogenase FAD-linked subunit: SCV20265_6083; glycolate dehydrogenase FAD-binding subunit: SCV20265_6082; glycolate dehydrogenase iron-sulfur subunit: SCV20265_6081.
* Glycolate <=> Glyoxylate. Glycolate + Acceptor <=> Glyoxylate + Reduced acceptor (R00476, EC 1.1.99.14). Catalysed by glycolate dehydrogenase FAD-linked subunit: SCV20265_6083; glycolate dehydrogenase FAD-binding subunit: SCV20265_6082; glycolate dehydrogenase iron-sulfur subunit: SCV20265_6081.
* Glycolate <=> Glyoxylate. Glycolate + NAD+ <=> Glyoxylate + NADH + H+ (R00717, EC 1.1.1.29). Catalysed by glycerate dehydrogenase: SCV20265_5262.
* Succinate <=> Succinyl-CoA. Succinyl-CoA + Acetate <=> Acetyl-CoA + Succinate (R10343, EC 2.8.3.18). Catalysed by succinyl-CoA:acetate CoA-transferase: SCV20265_6178.
* Fumarate + Acetoacetate <=> 4-Fumarylacetoacetate. Acetoacetate + Fumarate <=> 4-Fumarylacetoacetate + H2O (R01364, EC 3.7.1.2). Catalysed by fumarylacetoacetase: SCV20265_3384.
* (S)-Malate <=> Glyoxylate. (S)-Malate + CoA <=> Acetyl-CoA + H2O + Glyoxylate (R00472, EC 2.3.3.9). Catalysed by malate synthase: SCV20265_0506.
* Pyruvate <=> Phosphoenolpyruvate. ATP + Pyruvate <=> ADP + Phosphoenolpyruvate (R00200, EC 2.7.1.40). Catalysed by pyruvate kinase: SCV20265_3923, SCV20265_4902.
* Phosphonoacetaldehyde <=> Acetaldehyde. Phosphonoacetaldehyde + H2O <=> Acetaldehyde + Orthophosphate (R00747, EC 3.11.1.1). Catalysed by phosphonoacetaldehyde hydrolase: SCV20265_4101.
* Pyruvate <=> Acetyl-CoA. Pyruvate + CoA + NAD+ <=> Acetyl-CoA + CO2 + NADH + H+ (R00209, EC 1.2.1.104). Catalysed by pyruvate dehydrogenase E1 component: SCV20265_5683; dihydrolipoyl dehydrogenase: SCV20265_3077, SCV20265_3825, SCV20265_5487; pyruvate dehydrogenase E2 component (dihydrolipoyllysine-residue acetyltransferase): SCV20265_0813, SCV20265_5685.
* Pyruvate + Succinate semialdehyde <=> 2,4-Dihydroxyhept-2-enedioate. Succinate semialdehyde + Pyruvate <=> 2,4-Dihydroxyhept-2-enedioate (R01647, EC 4.1.2.52). Catalysed by 4-hydroxy-2-oxoheptanedioate aldolase: SCV20265_0839.
* Succinate semialdehyde <=> Succinate. Succinate semialdehyde + NAD+ + H2O <=> Succinate + NADH + H+ (R00713, EC 1.2.1.16). Catalysed by succinate-semialdehyde dehydrogenase / glutarate-semialdehyde dehydrogenase: SCV20265_0272.
* Succinate semialdehyde <=> Succinate. Succinate semialdehyde + NADP+ + H2O <=> Succinate + NADPH + H+ (R00714, EC 1.2.1.16, 1.2.1.79). Catalysed by succinate-semialdehyde dehydrogenase / glutarate-semialdehyde dehydrogenase: SCV20265_0272.
* (S)-3-Hydroxybutanoyl-CoA <=> Acetoacetyl-CoA. (S)-3-Hydroxybutanoyl-CoA + NADP+ <=> Acetoacetyl-CoA + NADPH + H+ (R01976, EC 1.1.1.157). Catalysed by 3-hydroxybutyryl-CoA dehydrogenase: SCV20265_1468, SCV20265_3784.
* 4-Methylcatechol <=> 3-Methyl-cis,cis-hexadienedioate. 4-Methylcatechol + Oxygen <=> 3-Methyl-cis,cis-hexadienedioate (R05299, EC 1.13.11.1). Catalysed by catechol 1,2-dioxygenase: SCV20265_2803.
* 3-Methyl-cis,cis-hexadienedioate <=> 3-Methylmuconolactone (R09229, EC 5.5.1.1). Catalysed by muconate cycloisomerase: SCV20265_2801.
* Adipyl-CoA <=> 5-Carboxy-2-pentenoyl-CoA. Adipyl-CoA + FAD <=> 5-Carboxy-2-pentenoyl-CoA + FADH2 (R06943, EC 1.3.99.-). Catalysed by acyl-CoA dehydrogenase: SCV20265_3781.
* L-Glutamate <=> L-Glutamine. 2 L-Glutamate + NADP+ <=> L-Glutamine + 2-Oxoglutarate + NADPH + H+ (R00114, EC 1.4.1.13). Catalysed by glutamate synthase (NADPH) large chain: SCV20265_5707; glutamate synthase (NADPH) small chain: SCV20265_5706.
* L-Glutamate <=> 2-Oxoglutarate. L-Glutamate + NAD+ + H2O <=> 2-Oxoglutarate + Ammonia + NADH + H+ (R00243, EC 1.4.1.2). Catalysed by glutamate dehydrogenase: SCV20265_1980.
* 2-Oxoglutarate <=> Succinyl-CoA. 2-Oxoglutarate + CoA + NAD+ <=> Succinyl-CoA + CO2 + NADH + H+ (R08549, EC 1.2.1.105). Catalysed by 2-oxoglutarate dehydrogenase E1 component: SCV20265_3827; dihydrolipoyl dehydrogenase: SCV20265_3077, SCV20265_3825, SCV20265_5487; 2-oxoglutarate dehydrogenase E2 component (dihydrolipoamide succinyltransferase): SCV20265_3826.
* 4-Aminobutanoate <=> Succinate semialdehyde. 4-Aminobutanoate + 2-Oxoglutarate <=> Succinate semialdehyde + L-Glutamate (R01648, EC 2.6.1.19). Catalysed by 5-aminovalerate/4-aminobutyrate aminotransferase: SCV20265_0274.
* L-Glutamate <=> L-Glutamyl-tRNA(Glu). tRNA(Glu) + L-Glutamate + ATP <=> L-Glutamyl-tRNA(Glu) + Diphosphate + AMP (R05578, EC 6.1.1.17). Catalysed by glutamyl-tRNA synthetase: SCV20265_1914.
* L-Glutamyl-tRNA(Glu) <=> (S)-4-Amino-5-oxopentanoate. L-Glutamyl-tRNA(Glu) + NADPH + H+ <=> (S)-4-Amino-5-oxopentanoate + tRNA(Glu) + NADP+ (R04109, EC 1.2.1.70). Catalysed by glutamyl-tRNA reductase: SCV20265_5304.
* (S)-4-Amino-5-oxopentanoate <=> 5-Aminolevulinate. 5-Aminolevulinate <=> (S)-4-Amino-5-oxopentanoate (R02272, EC 5.4.3.8). Catalysed by glutamate-1-semialdehyde 2,1-aminomutase: SCV20265_0884, SCV20265_0999, SCV20265_6257.
* 5-Aminolevulinate <=> Porphobilinogen. 2 5-Aminolevulinate <=> Porphobilinogen + 2 H2O (R00036, EC 4.2.1.24). Catalysed by porphobilinogen synthase: SCV20265_5966.
* Porphobilinogen <=> Hydroxymethylbilane. 4 Porphobilinogen + H2O <=> Hydroxymethylbilane + 4 Ammonia (R00084, EC 2.5.1.61). Catalysed by hydroxymethylbilane synthase: SCV20265_5984.
* Hydroxymethylbilane <=> Uroporphyrinogen III. Hydroxymethylbilane <=> Uroporphyrinogen III + H2O (R03165, EC 4.2.1.75). Catalysed by uroporphyrinogen-III synthase: SCV20265_5983.
* Uroporphyrinogen III <=> Precorrin 2. 2 S-Adenosyl-L-methionine + Uroporphyrinogen III <=> 2 S-Adenosyl-L-homocysteine + Precorrin 2 (R03194, EC 2.1.1.107). Catalysed by uroporphyrin-III C-methyltransferase / precorrin-2 dehydrogenase / sirohydrochlorin ferrochelatase: SCV20265_2643; uroporphyrin-III C-methyltransferase: SCV20265_0537, SCV20265_3630; uroporphyrin-III C-methyltransferase: SCV20265_5982.
* Precorrin 2 <=> Sirohydrochlorin. Precorrin 2 + NAD+ <=> Sirohydrochlorin + NADH + H+ (R03947, EC 1.3.1.76). Catalysed by uroporphyrin-III C-methyltransferase / precorrin-2 dehydrogenase / sirohydrochlorin ferrochelatase: SCV20265_2643.
* Isocitrate <=> Glyoxylate. Isocitrate <=> Succinate + Glyoxylate (R00479, EC 4.1.3.1). Catalysed by isocitrate/methylisocitrate lyase: SCV20265_2619.
* 3-Phospho-D-glycerate <=> 3-Phosphonooxypyruvate. 3-Phospho-D-glycerate + NAD+ <=> 3-Phosphonooxypyruvate + NADH + H+ (R01513, EC 1.1.1.95). Catalysed by D-3-phosphoglycerate dehydrogenase / 2-oxoglutarate reductase: SCV20265_0329.
* D-Glyceraldehyde 3-phosphate <=> 3-Phospho-D-glycerate. D-Glyceraldehyde 3-phosphate + NADP+ + H2O <=> 3-Phospho-D-glycerate + NADPH + H+ (R01058, EC 1.2.1.9). Catalysed by glyceraldehyde-3-phosphate dehydrogenase (NADP+): SCV20265_2998.
* D-Ribose 5-phosphate <=> 5-Phospho-alpha-D-ribose 1-diphosphate. ATP + D-Ribose 5-phosphate <=> AMP + 5-Phospho-alpha-D-ribose 1-diphosphate (R01049, EC 2.7.6.1). Catalysed by ribose-phosphate pyrophosphokinase: SCV20265_5308.
* L-Serine <=> O-Acetyl-L-serine. L-Serine + Acetyl-CoA <=> O-Acetyl-L-serine + CoA (R00586, EC 2.3.1.30). Catalysed by serine O-acetyltransferase: SCV20265_1183.
* Hydrogen sulfide + O-Acetyl-L-serine <=> Acetate + L-Cysteine. O-Acetyl-L-serine + Hydrogen sulfide <=> L-Cysteine + Acetate (R00897, EC 2.5.1.47). Catalysed by cysteine synthase: SCV20265_2539, SCV20265_4374.
* L-Serine <=> 5,10-Methylenetetrahydromethanopterin. L-Serine + 5,6,7,8-Tetrahydromethanopterin <=> 5,10-Methylenetetrahydromethanopterin + Glycine + H2O (R09099, EC 2.1.2.1). Catalysed by glycine hydroxymethyltransferase: SCV20265_2862, SCV20265_5234, SCV20265_6145.
* 2-Phospho-D-glycerate <=> 3-Phospho-D-glycerate (R01518, EC 5.4.2.12). Catalysed by 2,3-bisphosphoglycerate-independent phosphoglycerate mutase: SCV20265_5804.
* 6-Phospho-D-gluconate <=> 6-Phospho-2-dehydro-D-gluconate. 6-Phospho-D-gluconate + NAD+ <=> 6-Phospho-2-dehydro-D-gluconate + NADH + H+ (R02032, EC 1.1.1.43). Catalysed by phosphogluconate 2-dehydrogenase: SCV20265_3062.
* 6-Phospho-D-gluconate <=> 6-Phospho-2-dehydro-D-gluconate. 6-Phospho-D-gluconate + NADP+ <=> 6-Phospho-2-dehydro-D-gluconate + NADPH + H+ (R02034, EC 1.1.1.43). Catalysed by phosphogluconate 2-dehydrogenase: SCV20265_3062.
* alpha-D-Glucose 6-phosphate <=> beta-D-Fructose 6-phosphate (R02740, EC 5.3.1.9). Catalysed by glucose-6-phosphate isomerase: SCV20265_5386.
* Toluate <=> cis-1,2-Dihydroxy-4-methylcyclohexa-3,5-diene-1-carboxylate. Toluate + Oxygen + NADPH + H+ <=> cis-1,2-Dihydroxy-4-methylcyclohexa-3,5-diene-1-carboxylate + NADP+ (R05291, EC 1.14.12.-). Catalysed by benzoate/toluate 1,2-dioxygenase subunit alpha: SCV20265_2791; benzoate/toluate 1,2-dioxygenase subunit beta: SCV20265_2792; benzoate/toluate 1,2-dioxygenase reductase component: SCV20265_2793.
* cis-1,2-Dihydroxy-4-methylcyclohexa-3,5-diene-1-carboxylate <=> 4-Methylcatechol. cis-1,2-Dihydroxy-4-methylcyclohexa-3,5-diene-1-carboxylate + NADP+ <=> 4-Methylcatechol + CO2 + NADPH + H+ (R05293, EC 1.3.1.67). Catalysed by dihydroxycyclohexadiene carboxylate dehydrogenase: SCV20265_2794.
* Homogentisate <=> 4-Maleylacetoacetate. Homogentisate + Oxygen <=> 4-Maleylacetoacetate (R02519, EC 1.13.11.5). Catalysed by homogentisate 1,2-dioxygenase: SCV20265_3383.
* 4-Maleylacetoacetate <=> 4-Fumarylacetoacetate (R03181, EC 5.2.1.2). Catalysed by maleylacetoacetate isomerase: SCV20265_2837, SCV20265_3385.
* 2,5-Dihydroxybenzoate <=> Maleylpyruvate. 2,5-Dihydroxybenzoate + Oxygen <=> Maleylpyruvate (R02656, EC 1.13.11.4). Catalysed by gentisate 1,2-dioxygenase: SCV20265_2840.
* 3-Fumarylpyruvate <=> Fumarate + Pyruvate. 3-Fumarylpyruvate + H2O <=> Fumarate + Pyruvate (R01085, EC 3.7.1.20). Catalysed by fumarylpyruvate hydrolase: SCV20265_2839.
* 4-Hydroxybenzoate <=> Phenol. 4-Hydroxybenzoate <=> Phenol + CO2 (R01238, EC 4.1.1.61). Catalysed by flavin prenyltransferase: SCV20265_0956.
* 3,4-Dihydroxybenzoate <=> 3-Carboxy-cis,cis-muconate. 3,4-Dihydroxybenzoate + Oxygen <=> 3-Carboxy-cis,cis-muconate (R01631, EC 1.13.11.3). Catalysed by protocatechuate 3,4-dioxygenase, alpha subunit: SCV20265_0158; protocatechuate 3,4-dioxygenase, beta subunit: SCV20265_0157.
* Formate <=> CO2. Formate + NAD+ <=> H+ + CO2 + NADH (R00519, EC 1.17.1.9). Catalysed by formate dehydrogenase major subunit: SCV20265_5468; formate dehydrogenase iron-sulfur subunit: SCV20265_5467; formate dehydrogenase subunit gamma: SCV20265_5466.
* 4-Hydroxybenzoate <=> 3,4-Dihydroxybenzoate. 4-Hydroxybenzoate + Oxygen + NADPH + H+ <=> 3,4-Dihydroxybenzoate + NADP+ + H2O (R01298, EC 1.14.13.2). Catalysed by p-hydroxybenzoate 3-monooxygenase: SCV20265_0251.
* 4-Hydroxybenzoate <=> 4-Hydroxybenzoyl-CoA. 4-Hydroxybenzoyl-CoA + H2O <=> 4-Hydroxybenzoate + CoA (R01301, EC 3.1.2.23). Catalysed by 4-hydroxybenzoyl-CoA thioesterase: SCV20265_4552.
* Benzoate <=> (1R,6S)-1,6-Dihydroxycyclohexa-2,4-diene-1-carboxylate. Benzoate + NADPH + H+ + Oxygen <=> (1R,6S)-1,6-Dihydroxycyclohexa-2,4-diene-1-carboxylate + NADP+ (R05622, EC 1.14.12.10). Catalysed by benzoate/toluate 1,2-dioxygenase subunit alpha: SCV20265_2791; benzoate/toluate 1,2-dioxygenase subunit beta: SCV20265_2792; benzoate/toluate 1,2-dioxygenase reductase component: SCV20265_2793.
* Formaldehyde <=> Formate. Formaldehyde + NAD+ + H2O <=> Formate + NADH + H+ (R00604, EC 1.2.1.46). Catalysed by glutathione-independent formaldehyde dehydrogenase: SCV20265_6151.
* S-(Hydroxymethyl)glutathione <=> S-Formylglutathione. S-(Hydroxymethyl)glutathione + NAD+ <=> S-Formylglutathione + NADH + H+ (R06983, EC 1.1.1.284). Catalysed by S-(hydroxymethyl)glutathione dehydrogenase / alcohol dehydrogenase: SCV20265_1426.
* S-Formylglutathione <=> Formate. S-Formylglutathione + H2O <=> Formate + Glutathione (R00527, EC 3.1.2.12). Catalysed by S-formylglutathione hydrolase: SCV20265_1427.
* D-Gluconic acid <=> 6-Phospho-D-gluconate. ATP + D-Gluconic acid <=> ADP + 6-Phospho-D-gluconate (R01737, EC 2.7.1.12). Catalysed by gluconokinase: SCV20265_3002.
* D-Gluconic acid <=> 2-Keto-D-gluconic acid. D-Gluconic acid + NADP+ <=> 2-Keto-D-gluconic acid + NADPH + H+ (R01739, EC 1.1.1.215). Catalysed by glyoxylate/hydroxypyruvate/2-ketogluconate reductase: SCV20265_1099.
* 2-Keto-D-gluconic acid <=> 6-Phospho-2-dehydro-D-gluconate. ATP + 2-Keto-D-gluconic acid <=> ADP + 6-Phospho-2-dehydro-D-gluconate (R02658, EC 2.7.1.13). Catalysed by dehydrogluconokinase: SCV20265_3064.
* D-Gluconic acid <=> 2-Keto-D-gluconic acid. D-Gluconic acid + FAD <=> 2-Keto-D-gluconic acid + FADH2 (R01741, EC 1.1.99.3). Catalysed by gluconate 2-dehydrogenase alpha chain: SCV20265_3060; gluconate 2-dehydrogenase gamma chain: SCV20265_3061; gluconate 2-dehydrogenase (acceptor) , cytochrome c subunit: SCV20265_3059.
* L-Aspartate 4-semialdehyde <=> (2S,4S)-4-Hydroxy-2,3,4,5-tetrahydrodipicolinate. L-Aspartate 4-semialdehyde + Pyruvate <=> (2S,4S)-4-Hydroxy-2,3,4,5-tetrahydrodipicolinate + H2O (R10147, EC 4.3.3.7). Catalysed by 4-hydroxy-tetrahydrodipicolinate synthase: SCV20265_0227, SCV20265_0774, SCV20265_4432.
* 2-Oxohept-3-enedioate <=> 2,4-Dihydroxyhept-2-enedioate. 2-Oxohept-3-enedioate + H2O <=> 2,4-Dihydroxyhept-2-enedioate (R04132, EC 4.2.1.-). Catalysed by 2-oxo-hept-3-ene-1,7-dioate hydratase: SCV20265_0840.
* 3-Hydroxypimeloyl-CoA <=> 3-Oxopimeloyl-CoA. 3-Hydroxypimeloyl-CoA + NAD+ <=> 3-Oxopimeloyl-CoA + NADH + H+ (R05305, EC 1.1.1.35). Catalysed by 3-hydroxyacyl-CoA dehydrogenase / enoyl-CoA hydratase / 3-hydroxybutyryl-CoA epimerase: SCV20265_3673; 3-hydroxyacyl-CoA dehydrogenase / enoyl-CoA hydratase / 3-hydroxybutyryl-CoA epimerase / enoyl-CoA isomerase: SCV20265_2034.
* 3-Oxopimeloyl-CoA <=> Glutaryl-CoA. 3-Oxopimeloyl-CoA + CoA <=> Glutaryl-CoA + Acetyl-CoA (R05586, EC 2.3.1.16). Catalysed by acetyl-CoA acyltransferase: SCV20265_1590, SCV20265_2035, SCV20265_2165.
* Xanthine <=> Urate. Xanthine + NAD+ + H2O <=> Urate + NADH + H+ (R02103, EC 1.17.1.4). Catalysed by xanthine dehydrogenase YagR molybdenum-binding subunit: SCV20265_3458; xanthine dehydrogenase YagS FAD-binding subunit: SCV20265_3459; xanthine dehydrogenase small subunit: SCV20265_3894; xanthine dehydrogenase large subunit: SCV20265_3895; xanthine dehydrogenase YagT iron-sulfur-binding subunit: SCV20265_3460.
* 5-Hydroxyisourate <=> 5-Hydroxy-2-oxo-4-ureido-2,5-dihydro-1H-imidazole-5-carboxylate. 5-Hydroxyisourate + H2O <=> 5-Hydroxy-2-oxo-4-ureido-2,5-dihydro-1H-imidazole-5-carboxylate (R06601, EC 3.5.2.17). Catalysed by 5-hydroxyisourate hydrolase: SCV20265_3901.
* (S)-Allantoin <=> Allantoate. (S)-Allantoin + H2O <=> Allantoate (R02425, EC 3.5.2.5). Catalysed by allantoinase: SCV20265_3902.
* Allantoate <=> (S)-Ureidoglycolate + Urea. Allantoate + H2O <=> (S)-Ureidoglycolate + Urea (R02422, EC 3.5.3.4). Catalysed by allantoicase: SCV20265_3904.
* Urea <=> HCO3- + Ammonia. Urea + 2 H2O <=> HCO3- + 2 Ammonia (R13420, EC 3.5.1.5). Catalysed by urease subunit alpha: SCV20265_5528; urease subunit beta: SCV20265_5527; urease subunit gamma: SCV20265_5525.
* Ammonia <=> L-Glutamine. ATP + L-Glutamate + Ammonia <=> ADP + Orthophosphate + L-Glutamine (R00253, EC 6.3.1.2). Catalysed by glutamine synthetase: SCV20265_0307, SCV20265_0309, SCV20265_1690, SCV20265_3351, SCV20265_3849, SCV20265_5792, SCV20265_6242, SCV20265_6256.
* (S)-Ureidoglycine <=> (S)-Ureidoglycolate. (S)-Ureidoglycine + H2O <=> (S)-Ureidoglycolate + Ammonia (R05554, EC 3.5.3.26). Catalysed by (S)-ureidoglycine aminohydrolase: SCV20265_4284.
* Acrylic acid <=> Propenoyl-CoA. Acetyl-CoA + Acrylic acid <=> Acetate + Propenoyl-CoA (R05509, EC 2.8.3.12). Catalysed by glutaconate CoA-transferase, subunit A: SCV20265_0230; glutaconate CoA-transferase, subunit B: SCV20265_0231.
* Acrylic acid <=> Acrylamide. Acrylic acid + Ammonia <=> Acrylamide + H2O (R05551, EC 3.5.1.4). Catalysed by amidase: SCV20265_0802, SCV20265_1680, SCV20265_4811, SCV20265_4915.

This pathway is Microbial metabolism in diverse environments - Pseudomonas aeruginosa SCV20265.
KEGG pathway paes01120
